One subsystem of blankName (saracardoso/Metabolic_Models), a genome-scale metabolic model of Homo sapiens: 4034 reactions and 586 genes (part 11 of 20).

reaction | equation | compartment | EC | gene rule | PMID
MAR02080 | estrone-3,4-quinone [cytosol] <-> estrone-3,4-quinone [mitochondria] | several | - | - | -
MAR02094 | 17beta-estradiol-3,4-quinone [cytosol] + H+ [inner mitochondria] -> 17beta-estradiol-3,4-quinone [mitochondria] + H+ [mitochondria] | several | - | - | -
MAR02105 | 17beta-estradiol-2,3-quinone [cytosol] <-> 17beta-estradiol-2,3-quinone [mitochondria] | several | - | - | -
MAR03762 | 2-methyl-3-oxopropanoate [cytosol] -> 2-methyl-3-oxopropanoate [mitochondria] | several | - | - | - Closed in the default model.
MAR03789 | methylmalonate [cytosol] <-> methylmalonate [mitochondria] | several | - | - | -
MAR03818 | L-glutamate 5-semialdehyde [cytosol] <-> L-glutamate 5-semialdehyde [mitochondria] | several | - | - | -
MAR03946 | H2O2 [cytosol] -> H2O2 [mitochondria] | several | - | - | - Closed in the default model.
MAR03954 | aminoacetone [mitochondria] -> aminoacetone [cytosol] | several | - | - | -
Assumed Passive Diffusion into Extracellular Space | aminoacetone [extracellular] <-> aminoacetone [cytosol] | several | - | - | -
MAR04205 | thiamin-PP [cytosol] + H+ [inner mitochondria] -> H+ [mitochondria] + thiamin-PP [mitochondria] | several | - | - | - Closed in the default model.
MAR04266 | nicotinamide D-ribonucleotide [cytosol] -> nicotinamide D-ribonucleotide [mitochondria] | several | - | - | - Closed in the default model.
MAR04684 | phenylacetaldehyde [cytosol] + H+ [inner mitochondria] -> H+ [mitochondria] + phenylacetaldehyde [mitochondria] | several | - | - | - Closed in the default model.
MAR04720 | pantetheine [cytosol] -> pantetheine [mitochondria] | several | - | - | - Closed in the default model.
MAR04729 | N-pantothenoylcysteine [cytosol] <-> N-pantothenoylcysteine [mitochondria] | several | - | - | -
MAR04754 | protoporphyrinogen IX [cytosol] -> protoporphyrinogen IX [mitochondria] | several | - | ABCB6 | -
MAR04756 | protoporphyrin [cytosol] -> protoporphyrin [mitochondria] | several | - | ABCB6 | - Closed in the default model.
MAR04760 | heme [cytosol] -> heme [mitochondria] | several | - | ABCB6 | 17785948 Closed in the default model.
MAR04843 | GDP [cytosol] + GTP [mitochondria] -> GDP [mitochondria] + GTP [cytosol] | several | - | ALDH3A1 or ALDH3B2 or ALDH1A3 | 11078702 Closed in the default model.
MAR04850 | dUMP [mitochondria] -> dUMP [cytosol] | several | - | - | 12657464, 14519855, 16194150 Closed in the default model.
MAR07859 | dUMP [cytosol] <-> dUMP [nucleus] | several | - | - | -
MAR04870 | malonate [cytosol] + Pi [mitochondria] -> malonate [mitochondria] + Pi [cytosol] | several | - | SLC25A10 | 14598172, 10585886, 4424886, 4441366, 5099217, 8329439
MAR04874 | NH3 [cytosol] <-> NH3 [mitochondria] | several | - | - | 3888072
MAR04888 | H2O [cytosol] -> H2O [mitochondria] | several | - | AQP8 | 3888072, 4684694 Closed in the default model.
MAR04898 | O2 [cytosol] <-> O2 [mitochondria] | several | - | - | -
MAR04905 | ATP [cytosol] + Pi [mitochondria] -> ATP [mitochondria] + Pi [cytosol] | several | - | - | 8132483
MAR04914 | CoA [cytosol] <-> CoA [mitochondria] | several | - | SLC25A16 or SLC25A42 | 14598172, 19429682
MAR04922 | CO2 [cytosol] -> CO2 [mitochondria] | several | - | - | 3888072, 911815 Closed in the default model.
MAR04951 | urea [cytosol] <-> urea [mitochondria] | several | - | AQP9 | 10505683, 10747366, 11546670, 12571750, 12856182, 8514890, 9124577
MAR04979 | thymine [cytosol] -> thymine [mitochondria] | several | - | - | 12838422, 168203, 3728675, 8438778, 12006583, 14747464, 16595656, 17187757, 17279066, 6778226, 7479738, 7419607, 1260500
MAR04998 | dGMP [mitochondria] -> dGMP [cytosol] | several | - | - | - Closed in the default model.
MAR05014 | dihydrothymine [mitochondria] -> dihydrothymine [cytosol] | several | - | - | 1260500
Transport of 5, 6-Dihydrothymine, Sodium Symport | dihydrothymine [cytosol] + Na+ [cytosol] <-> Na+ [extracellular] + dihydrothymine [extracellular] | several | 3.1.1.4 | - | -
Transport of 5, 6-Dihydrothymine, Diffusion | dihydrothymine [cytosol] -> dihydrothymine [extracellular] | several | 3.1.1.4 | - | - Closed in the default model.
MAR05022 | NH4+ [cytosol] -> NH4+ [mitochondria] | several | - | RHAG or RHBG or RHCG | - Closed in the default model.
MAR05036 | guanosine [mitochondria] -> guanosine [cytosol] | several | - | SLC29A1 | 12838422, 12006583, 14747464, 16595656, 17187757, 17279066, 7479738
MAR05037 | guanosine [cytosol] <-> guanosine [extracellular] | several | - | SLC29A1 or SLC29A2 | 12838422, 12006583, 14747464, 16595656, 17187757, 17279066, 7479738
MAR05129 | guanosine [extracellular] + Na+ [extracellular] -> guanosine [cytosol] + Na+ [cytosol] | several | - | SLC28A2 or SLC28A3 | 12856181, 10772724 Closed in the default model.
MAR07729 | guanosine [cytosol] -> guanosine [lysosome] | several | - | SLC29A3 | - Closed in the default model.
MAR06360 | guanosine [extracellular] + 2 Na+ [extracellular] -> guanosine [cytosol] + 2 Na+ [cytosol] | several | - | SLC28A3 | 12856181 Closed in the default model.
Guanosine Transport in via Proton Symport Reversible | guanosine [extracellular] + H+ [extracellular] -> guanosine [cytosol] + H+ [cytosol] | several | - | SLC28A3 | - Closed in the default model.
MAR05043 | Pi [cytosol] + H+ [inner mitochondria] -> H+ [mitochondria] + Pi [mitochondria] | several | - | SLC25A3 | 14598172, 18406340, 2670944, 8132483
MAR05222 | mitoApo-[ACP] [cytosol] -> mitoApo-[ACP] [mitochondria] | several | - | - | - Closed in the default model.
MAR05225 | STAR [mitochondria] -> STAR [cytosol] | several | - | - | - Closed in the default model.
MAR05224 | STAR [cytosol] -> STAR [lysosome] | several | - | - | - Closed in the default model.
MAR05304 | dTMP [cytosol] -> dTMP [mitochondria] | several | - | - | 17124168 Closed in the default model.
MAR05361 | propanoyl-CoA [cytosol] <-> propanoyl-CoA [mitochondria] | several | - | - | -
MAR06328 | ADP [cytosol] + ATP [mitochondria] -> ADP [mitochondria] + ATP [cytosol] | several | - | SLC25A5 or SLC25A4 or SLC25A6 | 1459, 18406340, 8132483, 14598172 Closed in the default model.
MAR06338 | ATP [mitochondria] + dATP [cytosol] -> ATP [cytosol] + dATP [mitochondria] | several | - | SLC25A19 | 14598172 Closed in the default model.
MAR06339 | ATP [mitochondria] + dGTP [cytosol] -> ATP [cytosol] + dGTP [mitochondria] | several | - | SLC25A19 | 14598172 Closed in the default model.
MAR06340 | ATP [mitochondria] + dUTP [cytosol] -> ATP [cytosol] + dUTP [mitochondria] | several | - | SLC25A19 | 14598172 Closed in the default model.
MAR06341 | ADP [mitochondria] + dATP [cytosol] -> ADP [cytosol] + dATP [mitochondria] | several | - | SLC25A19 | 14598172 Closed in the default model.
MAR06342 | ADP [mitochondria] + dGTP [cytosol] -> ADP [cytosol] + dGTP [mitochondria] | several | - | SLC25A19 | 14598172 Closed in the default model.
MAR06343 | ADP [mitochondria] + dUTP [cytosol] -> ADP [cytosol] + dUTP [mitochondria] | several | - | SLC25A19 | 14598172 Closed in the default model.
MAR06438 | 3-carboxy-alpha-chromanol [cytosol] <-> 3-carboxy-alpha-chromanol [mitochondria] | several | - | - | -
MAR06454 | gamma-carboxyethyl-hydroxychroman [mitochondria] -> gamma-carboxyethyl-hydroxychroman [cytosol] | several | - | - | -
MAR06469 | 13-carboxy-gamma-tocopherol [cytosol] -> 13-carboxy-gamma-tocopherol [mitochondria] | several | - | - | -
MAR06513 | FAD [mitochondria] + FADH2 [cytosol] <-> FAD [cytosol] + FADH2 [mitochondria] | several | - | - | -
MAR06517 | hydrogen-cyanide [cytosol] <-> hydrogen-cyanide [mitochondria] | several | - | - | -
MAR06890 | 4-hydroxybenzoate [cytosol] <-> 4-hydroxybenzoate [mitochondria] | several | - | - | -
MAR06902 | all-trans-decaprenyl-diphosphate [cytosol] <-> all-trans-decaprenyl-diphosphate [mitochondria] | several | - | - | -
MAR07638 | H+ [cytosol] -> H+ [mitochondria] | several | - | SLC25A14 or UCP1 or SLC25A27 or UCP3 or UCP2 | - Closed in the default model.
MAR07708 | glyoxalate [cytosol] -> glyoxalate [mitochondria] | several | - | - | - Closed in the default model.
MAR07757 | succinyl-CoA [cytosol] + H+ [inner mitochondria] -> H+ [mitochondria] + succinyl-CoA [mitochondria] | several | - | DBI | -
MAR07769 | SAH [cytosol] + SAM [mitochondria] <-> SAH [mitochondria] + SAM [cytosol] | several | - | SLC25A26 | 14674884
MAR07833 | ATP [mitochondria] + dTTP [cytosol] -> ATP [cytosol] + dTTP [mitochondria] | several | - | SLC25A19 | - Closed in the default model.
MAR07834 | ADP [mitochondria] + dTTP [cytosol] -> ADP [cytosol] + dTTP [mitochondria] | several | - | SLC25A19 | - Closed in the default model.
MAR07845 | ADP [mitochondria] + dCTP [cytosol] -> ADP [cytosol] + dCTP [mitochondria] | several | - | SLC25A19 | - Closed in the default model.
MAR07846 | ATP [mitochondria] + dCTP [cytosol] -> ATP [cytosol] + dCTP [mitochondria] | several | - | SLC25A19 | - Closed in the default model.
MAR07914 | 10-formyl-THF-glu(5) [mitochondria] -> 10-formyl-THF-glu(5) [cytosol] | several | - | - | - Closed in the default model.
MAR07915 | 10-formyl-THF-glu(5) [cytosol] -> 10-formyl-THF-glu(5) [lysosome] | several | - | - | - Closed in the default model.
MAR07917 | 10-formyl-THF-glu(6) [mitochondria] -> 10-formyl-THF-glu(6) [cytosol] | several | - | - | - Closed in the default model.
MAR07918 | 10-formyl-THF-glu(6) [cytosol] -> 10-formyl-THF-glu(6) [lysosome] | several | - | - | - Closed in the default model.
MAR07923 | 10-formyl-THF-glu(7) [mitochondria] -> 10-formyl-THF-glu(7) [cytosol] | several | - | - | - Closed in the default model.
MAR07924 | 10-formyl-THF-glu(7) [cytosol] -> 10-formyl-THF-glu(7) [lysosome] | several | - | - | - Closed in the default model.
MAR07995 | vitamin D2 [cytosol] <-> vitamin D2 [mitochondria] | several | - | - | -
MAR07998 | 25-hydroxyvitamin D2 [cytosol] <-> 25-hydroxyvitamin D2 [mitochondria] | several | - | - | -
MAR08000 | (24R)-24,25-dihydroxycalciol [mitochondria] -> (24R)-24,25-dihydroxycalciol [cytosol] | several | - | - | - Closed in the default model.
MAR08007 | (24R)-24,25-dihydroxycalciol [cytosol] -> (24R)-24,25-dihydroxycalciol [extracellular] | several | - | - | - Closed in the default model.
MAR08001 | 24R,25-dihyoxyvitamin D2 [mitochondria] -> 24R,25-dihyoxyvitamin D2 [cytosol] | several | - | - | -
MAR08002 | 24R,25-dihyoxyvitamin D2 [cytosol] -> 24R,25-dihyoxyvitamin D2 [extracellular] | several | - | - | -
MAR08009 | calcidiol [cytosol] <-> calcidiol [mitochondria] | several | - | - | -
MAR08089 | L-3-amino-isobutanoate [mitochondria] -> L-3-amino-isobutanoate [cytosol] | several | - | ABAT | -
MAR08090 | L-3-amino-isobutanoate [cytosol] -> L-3-amino-isobutanoate [extracellular] | several | - | - | - Closed in the default model.
3-Amino-Isobutyrate Transport, Sodium Symport | L-3-amino-isobutanoate [extracellular] + 2 Na+ [extracellular] -> L-3-amino-isobutanoate [cytosol] + 2 Na+ [cytosol] | several | - | - | 21501141, 15058382, 18195088 Closed in the default model.
3-Amino-Isobutyrate Transport, Proton Symport | H+ [extracellular] + L-3-amino-isobutanoate [extracellular] <-> H+ [cytosol] + L-3-amino-isobutanoate [cytosol] | several | - | - | 21501141, 15058382, 18195088
MAR08120 | pentaglutamyl-folate(THF) [mitochondria] -> pentaglutamyl-folate(THF) [cytosol] | several | - | - | - Closed in the default model.
MAR08119 | pentaglutamyl-folate(THF) [cytosol] -> pentaglutamyl-folate(THF) [lysosome] | several | - | - | - Closed in the default model.
MAR08122 | hexaglutamyl-folate(DHF) [mitochondria] -> hexaglutamyl-folate(DHF) [cytosol] | several | - | - | - Closed in the default model.
MAR08121 | hexaglutamyl-folate(DHF) [cytosol] -> hexaglutamyl-folate(DHF) [lysosome] | several | - | - | - Closed in the default model.
MAR08124 | hexaglutamyl-folate(THF) [mitochondria] -> hexaglutamyl-folate(THF) [cytosol] | several | - | - | - Closed in the default model.
MAR08123 | hexaglutamyl-folate(THF) [cytosol] -> hexaglutamyl-folate(THF) [lysosome] | several | - | - | - Closed in the default model.
MAR08126 | heptaglutamyl-folate(DHF) [mitochondria] -> heptaglutamyl-folate(DHF) [cytosol] | several | - | - | - Closed in the default model.
MAR08125 | heptaglutamyl-folate(DHF) [cytosol] -> heptaglutamyl-folate(DHF) [lysosome] | several | - | - | - Closed in the default model.
MAR08128 | heptaglutamyl-folate(THF) [mitochondria] -> heptaglutamyl-folate(THF) [cytosol] | several | - | - | - Closed in the default model.
MAR08127 | heptaglutamyl-folate(THF) [cytosol] -> heptaglutamyl-folate(THF) [lysosome] | several | - | - | - Closed in the default model.
MAR08356 | acetaldehyde [cytosol] -> acetaldehyde [mitochondria] | several | - | - | - Closed in the default model.
MAR08411 | O2- [cytosol] -> O2- [mitochondria] | several | - | - | - Closed in the default model.
MAR08505 | lactaldehyde [cytosol] -> lactaldehyde [mitochondria] | several | - | - | - Closed in the default model.
MAR08510 | (R)-S-lactoylglutathione [cytosol] <-> (R)-S-lactoylglutathione [mitochondria] | several | - | - | -
MAR08562 | indole-3-acetaldehyde [cytosol] -> indole-3-acetaldehyde [mitochondria] | several | - | - | - Closed in the default model.
MAR08614 | cob(II)alamin [cytosol] -> cob(II)alamin [mitochondria] | several | - | MMAA | -
MAR08627 | N-acetyl-L-aspartate [mitochondria] -> N-acetyl-L-aspartate [cytosol] | several | - | - | - Closed in the default model.
Transport of N-Acetyl-L-Aspartate | 3 Na+ [cytosol] + N-acetyl-L-aspartate [cytosol] -> 3 Na+ [extracellular] + N-acetyl-L-aspartate [extracellular] | several | - | - | 15836629 Closed in the default model.
MAR08680 | corticosterone [cytosol] -> corticosterone [mitochondria] | several | - | - | - Closed in the default model.
MAR08776 | hydroxypyruvate [cytosol] -> hydroxypyruvate [mitochondria] | several | - | - | - Closed in the default model.
MAR08848 | thiocyanate [mitochondria] -> thiocyanate [cytosol] | several | - | - | -
MAR06514 | thiocyanate [cytosol] <-> thiocyanate [extracellular] | several | - | - | -
MAR09174 | itaconate [cytosol] -> itaconate [mitochondria] | several | - | - | - Closed in the default model.
MAR09194 | agmatine [cytosol] -> agmatine [mitochondria] | several | - | - | - Closed in the default model.
MAR09675 | glycolate [mitochondria] <-> glycolate [cytosol] | several | - | - | -
MAR07705 | glycolate [cytosol] -> glycolate [peroxisome] | several | - | - | - Closed in the default model.
Diffusion of Glycolate | glycolate [cytosol] <-> glycolate [extracellular] | several | - | - | -
MAR09676 | indoleacetate [mitochondria] -> indoleacetate [cytosol] | several | - | - | - Closed in the default model.
Transport of Indole-3-Acetate | indoleacetate [cytosol] <-> indoleacetate [extracellular] | several | - | - | -
MAR09677 | L-1-pyrroline-3-hydroxy-5-carboxylate [mitochondria] -> L-1-pyrroline-3-hydroxy-5-carboxylate [cytosol] | several | - | - | - Closed in the default model.
MAR01135 | 20-COOH-LTB4 [cytosol] -> 20-COOH-LTB4 [peroxisome] | several | - | - | - Closed in the default model.
MAR01144 | 5-oxo-6-trans-LTB4 [cytosol] <-> 5-oxo-6-trans-LTB4 [peroxisome] | several | - | - | -
MAR01172 | 3-oxo-10(R)-hydroxy-octadeca-(6E,8E,12Z)-trienoate [cytosol] <-> 3-oxo-10(R)-hydroxy-octadeca-(6E,8E,12Z)-trienoate [peroxisome] | several | - | - | -
MAR01188 | 5-oxo-(6E)-12-epi-LTB4 [cytosol] <-> 5-oxo-(6E)-12-epi-LTB4 [peroxisome] | several | - | - | -
MAR01214 | 3-oxo-10(S)-hydroxy-octadeca-(6E,8E,12Z)-trienoate [cytosol] <-> 3-oxo-10(S)-hydroxy-octadeca-(6E,8E,12Z)-trienoate [peroxisome] | several | - | - | -
MAR01242 | 20-COOH-10,11-dihydro-LTB4 [cytosol] <-> 20-COOH-10,11-dihydro-LTB4 [peroxisome] | several | - | - | -
MAR01268 | 10,11-dihydro-LTB4-CoA [cytosol] -> 10,11-dihydro-LTB4-CoA [peroxisome] | several | - | - | - Closed in the default model.
MAR01283 | 10,11-dihydro-12-epi-LTB4 [cytosol] <-> 10,11-dihydro-12-epi-LTB4 [peroxisome] | several | - | - | -
MAR01443 | (R)-mevalonate [cytosol] <-> (R)-mevalonate [peroxisome] | several | - | SLC16A1 | 17180682
MAR02067 | estrone-2,3-quinone [cytosol] <-> estrone-2,3-quinone [peroxisome] | several | - | - | -
MAR02082 | estrone-3,4-quinone [cytosol] <-> estrone-3,4-quinone [peroxisome] | several | - | - | -
MAR02093 | 17beta-estradiol-3,4-quinone [cytosol] <-> 17beta-estradiol-3,4-quinone [peroxisome] | several | - | - | -
MAR02104 | 17beta-estradiol-2,3-quinone [cytosol] <-> 17beta-estradiol-2,3-quinone [peroxisome] | several | - | - | -
MAR02407 | (6Z,9Z,12Z,15Z,18Z)-tetracosapentaenoyl-CoA [cytosol] <-> (6Z,9Z,12Z,15Z,18Z)-tetracosapentaenoyl-CoA [peroxisome] | several | - | ABCD1 | -
MAR02509 | (6Z,9Z,12Z,15Z,18Z,21Z)-tetracosahexaenoyl-CoA [cytosol] <-> (6Z,9Z,12Z,15Z,18Z,21Z)-tetracosahexaenoyl-CoA [peroxisome] | several | - | ABCD1 | -
MAR02547 | 5-oxo-EPE [cytosol] <-> 5-oxo-EPE [peroxisome] | several | - | - | -
MAR03008 | ATP [cytosol] + H2O [cytosol] + propanoyl-CoA [cytosol] -> ADP [cytosol] + H+ [cytosol] + Pi [cytosol] + propanoyl-CoA [peroxisome] | several | - | IDH3G or PDZD4 or ABCD1 or SLC6A8 or PNCK or DUSP9 or SSR4 or SRPK3 or BCAP31 or PLXNB3 or L1CAM | 18619829 Closed in the default model.
MAR03017 | (13Z)-eicosenoyl-CoA [cytosol] + ATP [cytosol] + H2O [cytosol] -> (13Z)-eicosenoyl-CoA [peroxisome] + ADP [cytosol] + H+ [cytosol] + Pi [cytosol] | several | - | IDH3G or PDZD4 or ABCD1 or SLC6A8 or PNCK or DUSP9 or SSR4 or SRPK3 or BCAP31 or PLXNB3 or L1CAM | 18619829
MAR03018 | tricosanoyl-CoA [cytosol] -> tricosanoyl-CoA [peroxisome] | several | - | ABCD1 | - Closed in the default model.
MAR03020 | (15Z)-tetracosenoyl-CoA [cytosol] -> (15Z)-tetracosenoyl-CoA [peroxisome] | several | - | ABCD1 | -
MAR03021 | 12,15,18,21-tetracosatetraenoyl-CoA [cytosol] -> 12,15,18,21-tetracosatetraenoyl-CoA [peroxisome] | several | - | ABCD1 | - Closed in the default model.
MAR03022 | hexacosanoyl-CoA [cytosol] <-> hexacosanoyl-CoA [peroxisome] | several | - | ABCD1 | 18757502
MAR03023 | hexacosenoyl-CoA [cytosol] -> hexacosenoyl-CoA [peroxisome] | several | - | ABCD1 | -
MAR03024 | (9Z,12Z,15Z,18Z,21Z)-tetracosapentaenoyl-CoA [cytosol] <-> (9Z,12Z,15Z,18Z,21Z)-tetracosapentaenoyl-CoA [peroxisome] | several | - | ABCD1 | -
MAR03025 | (9Z,12Z,15Z,18Z)-tetracosatetraenoyl-CoA [cytosol] <-> (9Z,12Z,15Z,18Z)-tetracosatetraenoyl-CoA [peroxisome] | several | - | ABCD1 | -
MAR03473 | AMP [peroxisome] + ATP [cytosol] -> AMP [cytosol] + ATP [peroxisome] | several | - | SLC25A17 | 16756494, 9874197, 12445829, 14598172, 18406340, 9759482
MAR03947 | H2O2 [cytosol] <-> H2O2 [peroxisome] | several | - | - | -
MAR03948 | isopentenyl-pPP [cytosol] <-> isopentenyl-pPP [peroxisome] | several | - | - | -
MAR04469 | hydroxypyruvate [cytosol] -> hydroxypyruvate [peroxisome] | several | - | - | - Closed in the default model.
MAR04890 | H2O [cytosol] -> H2O [peroxisome] | several | - | - | 3888072, 4684694 Closed in the default model.
MAR04900 | O2 [cytosol] <-> O2 [peroxisome] | several | - | - | -
MAR04908 | ADP [cytosol] + ATP [peroxisome] <-> ADP [peroxisome] + ATP [cytosol] | several | - | NME1-NME2 or NME3 or NME4 or NME5 or NME7 or AK9 or NME6 or NME1 or NME2 | 1459, 18406340, 8132483, 14598172
MAR04915 | CoA [cytosol] <-> CoA [peroxisome] | several | - | - | 14598172
MAR04924 | CO2 [cytosol] <-> CO2 [peroxisome] | several | - | - | 3888072, 911815
MAR04945 | formyl-CoA [cytosol] <-> formyl-CoA [peroxisome] | several | - | - | 11300510, 16171773, 18288723, 3768436, 911815
MAR05344 | H+ [cytosol] + Pi [cytosol] -> H+ [peroxisome] + Pi [peroxisome] | several | - | - | 8691743 Closed in the default model.
MAR05346 | PPi [cytosol] <-> PPi [peroxisome] | several | - | - | 3031070, 6253473
MAR05362 | propanoyl-CoA [cytosol] -> propanoyl-CoA [peroxisome] | several | - | - | - Closed in the default model.
MAR05453 | Na+ [cytosol] -> Na+ [peroxisome] | several | - | - | - Closed in the default model.
MAR07590 | acylglycerone-phosphate [cytosol] <-> acylglycerone-phosphate [peroxisome] | several | - | - | -
MAR07596 | alkyl-glycerone-3-phosphate [cytosol] <-> alkyl-glycerone-3-phosphate [peroxisome] | several | - | - | -
MAR07707 | glyoxalate [cytosol] -> glyoxalate [peroxisome] | several | - | - | - Closed in the default model.
MAR07771 | NAD+ [peroxisome] -> NAD+ [cytosol] | several | - | - | - Closed in the default model.
MAR07775 | NADH [cytosol] -> NADH [peroxisome] | several | - | - | - Closed in the default model.
MAR07777 | NADP+ [peroxisome] -> NADP+ [cytosol] | several | - | - | -
MAR07779 | NADPH [cytosol] -> NADPH [peroxisome] | several | - | - | -
MAR07782 | ADP [cytosol] -> ADP [peroxisome] | several | - | - | - Closed in the default model.
MAR07783 | AMP [cytosol] -> AMP [peroxisome] | several | - | - | - Closed in the default model.
MAR07785 | ATP [cytosol] -> ATP [peroxisome] | several | - | - | - Closed in the default model.
MAR07788 | FADH2 [cytosol] -> FADH2 [peroxisome] | several | - | - | - Closed in the default model.
MAR07790 | FAD [cytosol] -> FAD [peroxisome] | several | - | - | - Closed in the default model.
MAR08020 | 1-piperideine-6-carboxylate [cytosol] <-> 1-piperideine-6-carboxylate [peroxisome] | several | - | - | -
MAR08359 | acetaldehyde [cytosol] <-> acetaldehyde [peroxisome] | several | - | - | -
MAR08414 | O2- [cytosol] <-> O2- [peroxisome] | several | - | - | -
MAR08754 | hypoxanthine [cytosol] -> hypoxanthine [peroxisome] | several | - | - | - Closed in the default model.
MAR08756 | ethanol [cytosol] <-> ethanol [peroxisome] | several | - | - | -
MAR08860 | urate [peroxisome] -> urate [cytosol] | several | - | - | - Closed in the default model.
MAR08926 | NH3 [cytosol] <-> NH3 [peroxisome] | several | - | - | -
MAR09181 | D-arginine [cytosol] <-> D-arginine [peroxisome] | several | - | - | -
MAR09680 | OAA [peroxisome] <-> OAA [cytosol] | several | - | - | -
Transport of Oxaloacetate, Proton Symport | H+ [cytosol] + OAA [cytosol] -> H+ [extracellular] + OAA [extracellular] | several | - | - | 10722937 Closed in the default model.
MAR01090 | acetyl-CoA [cytosol] <-> acetyl-CoA [nucleus] | several | - | - | -
MAR01095 | H+ [cytosol] -> H+ [nucleus] | several | - | - | - Closed in the default model.
MAR04274 | deamido-NAD [cytosol] -> deamido-NAD [nucleus] | several | - | - | - Closed in the default model.
MAR04277 | NH3 [cytosol] -> NH3 [nucleus] | several | - | - | - Closed in the default model.
MAR04535 | CMP-N-acetylneuraminate [cytosol] <-> CMP-N-acetylneuraminate [nucleus] | several | - | SLC35A1 | -
MAR04893 | H2O [cytosol] <-> H2O [nucleus] | several | - | - | -
MAR04904 | O2 [cytosol] <-> O2 [nucleus] | several | - | - | -
MAR04916 | CoA [cytosol] <-> CoA [nucleus] | several | - | - | 14598172
MAR05422 | PPi [cytosol] <-> PPi [nucleus] | several | - | - | -
MAR05423 | CTP [cytosol] <-> CTP [nucleus] | several | - | - | -
MAR06617 | thioredoxin [cytosol] <-> thioredoxin [nucleus] | several | - | - | -
MAR06619 | oxidized thioredoxin [cytosol] <-> oxidized thioredoxin [nucleus] | several | - | - | -
MAR07653 | 5-pp-inspP5 [cytosol] <-> 5-pp-inspP5 [nucleus] | several | - | - | -
MAR07664 | biocytin [cytosol] -> biocytin [nucleus] | several | - | - | - Closed in the default model.
MAR07712 | AMP [cytosol] -> AMP [nucleus] | several | - | - | - Closed in the default model.
MAR07763 | H2O2 [cytosol] <-> H2O2 [nucleus] | several | - | - | -
MAR07764 | Pi [cytosol] <-> Pi [nucleus] | several | - | - | -
MAR07765 | SAM [cytosol] <-> SAM [nucleus] | several | - | - | -
MAR07767 | SAH [cytosol] <-> SAH [nucleus] | several | - | - | -
MAR07773 | NAD+ [cytosol] -> NAD+ [nucleus] | several | - | - | - Closed in the default model.
MAR07786 | ATP [cytosol] -> ATP [nucleus] | several | - | - | - Closed in the default model.
MAR07792 | GTP [cytosol] <-> GTP [nucleus] | several | - | - | -
MAR07795 | ITP [cytosol] -> ITP [nucleus] | several | - | - | - Closed in the default model.
MAR07796 | UTP [cytosol] <-> UTP [nucleus] | several | - | (NUP160 and NUP133 and NUP37 and NUP98 and NUP107 and NUP43 and NUP85) or NUP50 or NUP188 or NUP93 or NUP88 or NUP155 or NUP153 or NUP214 or NUP210 or NUP42 or NUP54 or NUP58 or NUP210L or RANBP2 or NUP205 or NUP35 or NUP62CL or NUP62 or LENG9 | -
MAR07855 | dITP [cytosol] -> dITP [nucleus] | several | - | - | - Closed in the default model.
MAR07857 | dTTP [cytosol] -> dTTP [nucleus] | several | - | - | - Closed in the default model.
MAR07860 | dCTP [cytosol] <-> dCTP [nucleus] | several | - | - | -
MAR07877 | dIDP [cytosol] -> dIDP [nucleus] | several | - | - | - Closed in the default model.
MAR08028 | [protein]-N6,N6,N6-trimethyl-L-lysine [nucleus] -> [protein]-N6,N6,N6-trimethyl-L-lysine [endoplasmic reticulum] | several | - | - | -
MAR08082 | cGMP [cytosol] -> cGMP [nucleus] | several | - | - | - Closed in the default model.
MAR08412 | O2- [cytosol] <-> O2- [nucleus] | several | - | - | -
MAR08639 | DNA [cytosol] <-> DNA [nucleus] | several | - | NUP160 and TPR and NDC1 and NUP133 and NUP37 and SEH1L and NUP50 and AAAS and NUP188 and RAE1 and NUP93 and NUP88 and NUP98 and NUP107 and NUP155 and GLE1 and NUP43 and NUP153 and NUP85 and NUP214 and NUP210 and NUP42 and NUP54 and NUP58 and RANBP2 and AHCTF1 and NUP205 and SEC13 and DDX19B and NUP35 and POM121 and NUP62 | -
MAR08789 | nicotinamide D-ribonucleotide [cytosol] -> nicotinamide D-ribonucleotide [nucleus] | several | - | - | - Closed in the default model.
MAR08837 | phosphatidylinositol-4,5-bisphosphate [cytosol] -> phosphatidylinositol-4,5-bisphosphate [nucleus] | several | - | - | - Closed in the default model.
MAR08838 | 1-phosphatidyl-1D-myo-inositol-4-phosphate [cytosol] -> 1-phosphatidyl-1D-myo-inositol-4-phosphate [nucleus] | several | - | - | - Closed in the default model.
MAR08839 | 1D-myo-inositol-1,3,4,5,6-pentakisphosphate [cytosol] <-> 1D-myo-inositol-1,3,4,5,6-pentakisphosphate [nucleus] | several | - | - | -
MAR08840 | 1D-myo-inositol-1,3,4,6-tetrakisphosphate [cytosol] -> 1D-myo-inositol-1,3,4,6-tetrakisphosphate [nucleus] | several | - | - | - Closed in the default model.
MAR08841 | 1D-myo-inositol-1,4-bisphosphate [cytosol] -> 1D-myo-inositol-1,4-bisphosphate [nucleus] | several | - | - | - Closed in the default model.
MAR08842 | inositol-1-phosphate [cytosol] -> inositol-1-phosphate [nucleus] | several | - | - | - Closed in the default model.
MAR08843 | myo-inositol-hexakisphosphate [cytosol] <-> myo-inositol-hexakisphosphate [nucleus] | several | - | - | -
MAR08844 | 1D-myo-inositol-bisdiphosphate-tetrakisphosphate [cytosol] <-> 1D-myo-inositol-bisdiphosphate-tetrakisphosphate [nucleus] | several | - | - | -
MAR08845 | triphosphate [cytosol] <-> triphosphate [nucleus] | several | - | - | -
MAR08909 | IDP [cytosol] -> IDP [nucleus] | several | - | - | - Closed in the default model.
MAR09673 | tetrahydrobiopterin [nucleus] <-> tetrahydrobiopterin [cytosol] | several | - | - | -
Transport of 5,6,7,8-Tetrahydrobiopterin | tetrahydrobiopterin [cytosol] <-> tetrahydrobiopterin [extracellular] | several | - | - | 24870542
MAR09674 | 1,2-diacylglycerol-LD-TAG pool [nucleus] -> 1,2-diacylglycerol-LD-TAG pool [cytosol] | several | - | - | -
Diacylglycerol Transport | 1,2-diacylglycerol-LD-TAG pool [extracellular] <-> 1,2-diacylglycerol-LD-TAG pool [cytosol] | several | 2.7.1.107 | - | -
MAR00791 | D-galactosyl-N-acylsphingosine [cytosol] <-> D-galactosyl-N-acylsphingosine [lysosome] | several | - | - | -
MAR00796 | SM pool [cytosol] <-> SM pool [lysosome] | several | - | - | -
MAR05249 | SM pool [lysosome] -> SM pool [endoplasmic reticulum] | several | - | - | - Closed in the default model.
MAR00798 | sphingosine [cytosol] <-> sphingosine [lysosome] | several | - | - | -
MAR00802 | globotriaosylceramide [cytosol] <-> globotriaosylceramide [lysosome] | several | - | - | -
MAR00831 | GM1 [cytosol] -> GM1 [lysosome] | several | - | - | - Closed in the default model.
MAR00913 | psychosine [cytosol] <-> psychosine [lysosome] | several | - | - | -
MAR00929 | PAPS [cytosol] -> PAPS [lysosome] | several | - | - | - Closed in the default model.
MAR02087 | 4-hydroxy-17beta-estradiol [cytosol] <-> 4-hydroxy-17beta-estradiol [lysosome] | several | - | - | -
MAR02090 | 17beta-estradiol-3,4-semiquinone [cytosol] <-> 17beta-estradiol-3,4-semiquinone [lysosome] | several | - | - | -
MAR02101 | 17beta-estradiol-2,3-semiquinone [cytosol] <-> 17beta-estradiol-2,3-semiquinone [lysosome] | several | - | - | -
MAR03987 | chitobiose [extracellular] -> chitobiose [lysosome] | several | - | - | 17267599
MAR04887 | H2O [cytosol] -> H2O [lysosome] | several | - | - | 3888072, 4684694
MAR04907 | ADP [lysosome] + ATP [cytosol] -> ADP [cytosol] + ATP [lysosome] | several | - | NME1-NME2 or NME3 or NME4 or NME5 or NME7 or AK9 or NME6 or NME1 or NME2 | 1459, 18406340, 8132483, 14598172
MAR04962 | N-acetylglucosamine [lysosome] -> N-acetylglucosamine [cytosol] | several | - | - | 3988731, 6706970, 7050120
MAR04960 | N-acetylglucosamine [cytosol] -> N-acetylglucosamine [endoplasmic reticulum] | several | - | - | 3988731, 6706970, 7050120 Closed in the default model.
MAR05047 | Pi [lysosome] -> Pi [cytosol] | several | - | SLC25A19 | 8691743
MAR05048 | arginine [lysosome] -> arginine [cytosol] | several | - | SLC36A1 | 17466261, 7718542, 10049700, 10072483, 10391915, 10574970, 11004451, 11311135, 11389679, 11557028, 11564694, 11742812, 11827462, 12117417, 12824232, 14574404, 14770310, 7690540, 9751058, 9759917, 12883891, 16288981, 1904693, 4424190, 6432599, 9868191, 15465786, 16082501
MAR05049 | asparagine [lysosome] -> asparagine [cytosol] | several | - | SLC36A1 | 11452978
MAR05050 | aspartate [lysosome] -> aspartate [cytosol] | several | - | SLC36A1 | -
MAR05051 | cysteine [lysosome] -> cysteine [cytosol] | several | - | SLC36A1 | 911815
MAR05052 | glutamine [lysosome] -> glutamine [cytosol] | several | - | SLC36A1 | 11311135, 11742806, 15280038, 16785209, 9829974
MAR05053 | glycine [lysosome] -> glycine [cytosol] | several | - | SLC36A1 | 16171773, 911815 Closed in the default model.
MAR05054 | histidine [lysosome] -> histidine [cytosol] | several | - | SLC36A1 | 14770310, 11004451, 15465786, 16082501, 17466261, 7718542, 10049700, 10072483, 10391915, 10574970, 11311135, 11389679, 11557028, 11564694, 11742812, 11827462, 12117417, 12824232, 14574404, 7690540, 9751058, 9759917, 12883891, 16288981, 1904693, 4424190, 6432599, 9868191 Closed in the default model.
MAR05055 | leucine [lysosome] -> leucine [cytosol] | several | - | SLC36A1 | 911815, 12930836, 16288981
MAR05056 | lysine [lysosome] -> lysine [cytosol] | several | - | SLC36A1 | 17466261, 7718542, 10049700, 10072483, 10391915, 10574970, 11004451, 11311135, 11389679, 11557028, 11564694, 11742812, 11827462, 12117417, 12824232, 14574404, 14770310, 7690540, 9751058, 9759917, 12883891, 16288981, 1904693, 4424190, 6432599, 9868191, 15465786, 16082501
MAR05057 | methionine [lysosome] -> methionine [cytosol] | several | - | SLC36A1 | 12930836, 16288981, 911815, 10049700, 10574970, 11389679, 11557028, 11564694, 12824232, 14574404
MAR05058 | phenylalanine [lysosome] -> phenylalanine [cytosol] | several | - | SLC36A1 | 10049700, 10574970, 11389679, 11557028, 11564694, 12824232, 14574404
MAR05059 | proline [lysosome] -> proline [cytosol] | several | - | SLC36A1 | 11004451, 911815 Closed in the default model.
MAR05060 | serine [lysosome] -> serine [cytosol] | several | - | SLC36A1 | 11004451, 911815
MAR05061 | tryptophan [lysosome] -> tryptophan [cytosol] | several | - | SLC36A1 | -
MAR05062 | tyrosine [lysosome] -> tyrosine [cytosol] | several | - | OCA2 or SLC36A1 | 12930836, 16288981, 911815, 10049700, 10574970, 11389679, 11557028, 11564694, 12824232, 14574404
MAR05063 | valine [lysosome] -> valine [cytosol] | several | - | SLC36A1 | -
MAR05064 | alanine [lysosome] -> alanine [cytosol] | several | - | SLC36A1 | 4684694, 911815 Closed in the default model.
MAR05065 | isoleucine [lysosome] -> isoleucine [cytosol] | several | - | SLC36A1 | 11004451, 11078698, 11311135, 11742806, 16785209, 911815
MAR05066 | threonine [lysosome] -> threonine [cytosol] | several | - | SLC36A1 | 911815
MAR05067 | glutamate [lysosome] -> glutamate [cytosol] | several | - | SLC36A1 | -
MAR05226 | GM2A [cytosol] -> GM2A [lysosome] | several | - | - | - Closed in the default model.
MAR05228 | apocytochrome-C [cytosol] -> apocytochrome-C [lysosome] | several | - | - | - Closed in the default model.
MAR05230 | LPL [cytosol] -> LPL [lysosome] | several | - | - | - Closed in the default model.
MAR07199 | [protein]-L-serine [cytosol] -> [protein]-L-serine [lysosome] | several | - | - | - Closed in the default model.
MAR07198 | [protein]-L-serine [lysosome] <-> [protein]-L-serine [endoplasmic reticulum] | several | - | - | -
MAR07432 | [protein]-L-serine [Golgi apparatus] <-> [protein]-L-serine [lysosome] | several | - | - | -
MAR07252 | D-xylose [lysosome] -> D-xylose [cytosol] | several | - | - | -
MAR08867 | D-xylose [cytosol] <-> D-xylose [extracellular] | several | - | SLC2A3 | -
MAR07283 | [protein]-L-asparagine [cytosol] -> [protein]-L-asparagine [lysosome] | several | - | - | - Closed in the default model.
MAR07284 | [protein]-L-asparagine [lysosome] <-> [protein]-L-asparagine [endoplasmic reticulum] | several | - | - | -
MAR07430 | mannose [lysosome] -> mannose [cytosol] | several | - | - | -
MAR04973 | mannose [cytosol] <-> mannose [extracellular] | several | - | SLC2A3 or SLC2A1 or SLC2A2 | 12750891
MAR04975 | mannose [extracellular] + Na+ [extracellular] -> mannose [cytosol] + Na+ [cytosol] | several | - | SLC5A9 | - Closed in the default model.
MAR07470 | UDP-N-acetyl-D-galactosamine [cytosol] -> UDP-N-acetyl-D-galactosamine [lysosome] | several | - | - | - Closed in the default model.
MAR07711 | AMP [cytosol] -> AMP [lysosome] | several | - | - | - Closed in the default model.
MAR07720 | CMP [cytosol] -> CMP [lysosome] | several | - | - | - Closed in the default model.
MAR07724 | dTMP [cytosol] -> dTMP [lysosome] | several | - | - | - Closed in the default model.
MAR07730 | CoA [cytosol] <-> CoA [lysosome] | several | - | - | -
MAR07732 | dephospho-CoA [cytosol] <-> dephospho-CoA [lysosome] | several | - | - | -
MAR07762 | H2O2 [cytosol] -> H2O2 [lysosome] | several | - | - | - Closed in the default model.
MAR07799 | ATP [cytosol] + 3 H+ [cytosol] + H2O [cytosol] -> ADP [cytosol] + 4 H+ [lysosome] + Pi [cytosol] | several | - | ATP6V0A1 or ATP6V1H or ATP6AP1 or ATP6V0A4 or TCIRG1 or ATP6V0B or ATP6V0D2 or ATP6V0D1 or ATP6V0A2 or ATP6V0C | - Closed in the default model.
MAR07907 | de-Fuc form of PA6 [extracellular] -> de-Fuc form of PA6 [lysosome] | several | - | - | - Closed in the default model.
MAR07927 | 10-formyl-THF [cytosol] -> 10-formyl-THF [lysosome] | several | - | - | - Closed in the default model.
MAR08118 | pentaglutamyl-folate(DHF) [cytosol] -> pentaglutamyl-folate(DHF) [lysosome] | several | - | - | - Closed in the default model.
MAR08131 | dihydrofolate [cytosol] -> dihydrofolate [lysosome] | several | - | - | - Closed in the default model.
MAR08196 | beta-GalNAc-globoside [cytosol] -> beta-GalNAc-globoside [lysosome] | several | - | - | - Closed in the default model.
MAR08200 | alpha-GalNAc-globoside [cytosol] -> alpha-GalNAc-globoside [lysosome] | several | - | - | - Closed in the default model.
MAR08203 | globoside [cytosol] <-> globoside [lysosome] | several | - | - | -
MAR08208 | sulfatide galactocerebroside [cytosol] <-> sulfatide galactocerebroside [lysosome] | several | - | - | -
MAR08216 | digalactosylceramide [cytosol] -> digalactosylceramide [lysosome] | several | - | - | - Closed in the default model.
MAR08370 | N-acetylgalactosamine [lysosome] -> N-acetylgalactosamine [cytosol] | several | - | - | -
MAR08193 | N-acetylgalactosamine [cytosol] -> N-acetylgalactosamine [Golgi apparatus] | several | - | - | - Closed in the default model.
N-Acetylgalactosamine Export | N-acetylgalactosamine [cytosol] -> N-acetylgalactosamine [extracellular] | several | - | - | 25901891
MAR08588 | maltose [cytosol] -> maltose [lysosome] | several | - | - | - Closed in the default model.
MAR08590 | maltotriose [cytosol] -> maltotriose [lysosome] | several | - | - | - Closed in the default model.
MAR08753 | methanol [cytosol] -> methanol [lysosome] | several | - | - | - Closed in the default model.
MAR08765 | galactose [lysosome] -> galactose [cytosol] | several | - | - | -
MAR04858 | galactose [cytosol] -> galactose [extracellular] | several | - | SLC2A3 or SLC2A1 or SLC2A8 or SLC2A2 or SLC2A10 | 11780753, 11882499, 12750891, 16669350, 1701966, 3399500 Closed in the default model.
MAR08876 | galactose [extracellular] + Na+ [extracellular] -> galactose [cytosol] + Na+ [cytosol] | several | - | SLC5A9 | - Closed in the default model.
MAR08877 | galactose [extracellular] + 2 Na+ [extracellular] -> galactose [cytosol] + 2 Na+ [cytosol] | several | - | SLC5A1 | - Closed in the default model.
Transport of D-Galactose from Extracellular Space to Cytosol of Mucosal Cells in Small Intestine | ATP [cytosol] + galactose [extracellular] + H2O [cytosol] + 2 Na+ [extracellular] -> ADP [cytosol] + galactose [cytosol] + H+ [cytosol] + 2 Na+ [cytosol] + Pi [cytosol] | several | - | SLC5A1 | 20522896, 14642859 Closed in the default model.
D-Galactose Transport via Proton Symport | galactose [extracellular] + 2 H+ [extracellular] -> galactose [cytosol] + 2 H+ [cytosol] | several | 2.4.1.92 | SLC5A1 | 11024018, 11034615, 12748858, 2490366, 8063771 Closed in the default model.
MAR08858 | UDP [cytosol] -> UDP [lysosome] | several | - | - | - Closed in the default model.
MAR08875 | 6-deoxy-L-galactose [lysosome] -> 6-deoxy-L-galactose [cytosol] | several | - | - | -
MAR08885 | glucose [lysosome] -> glucose [cytosol] | several | - | - | -
MAR05029 | glucose [cytosol] -> glucose [extracellular] | several | - | SLC2A3 or SLC2A9 or SLC2A1 or SLC2A11 or SLC2A8 or SLC5A2 or SLC2A5 or SLC2A12 or SLC2A6 or SLC2A2 or SLC2A14 or SLC2A4 or SLC2A7 or SLC2A10 | 11780753, 11780754, 11882499, 16314530, 16669350, 9770484 Closed in the default model.

Subsystem: Transport reactions